extended VTC2 cycle in Phycisphaera mikurensis
Subsystem of Phycisphaera-mikurensis (paromita98/RECONSTRUCTION-OF-GENOME-SCALE-METABOLIC-MODEL), a genome-scale metabolic model of Phycisphaera mikurensis. It holds 3 reactions.

reaction | equation | compartment | EC | gene rule | PMID
rxn00643_c0: GDPmannose 3,5-epimerase | GDP-mannose <-> GDP-L-galactose | cytosol | 5.1.3.18 | - | -
rxn07493_c0: rxn07493 | H+ + Phosphate + GDP-L-galactose -> GDP + L-Galactose 1-phosphate | cytosol | 2.7.7.69 | - | -
rxn07487_c0: rxn07487 | GDP-mannose <-> GDP-L-gulose | cytosol | 5.1.3.18 | - | -